One subsystem of SRR9220484.asm1 (Gibbons-Lab/2021_microbiome_course_data), a genome-scale metabolic model of an organism or community that the file does not name: 20 reactions and 38 genes.
The model file names no subsystems; reactions are grouped by the subsystem or pathway that their identifiers have in BiGG, VMH, KEGG or MetaCyc, so a group may be only a fragment of its pathway.

1. 3-sulfino-alanine transaminase (irreversible), EC 2.6.1.1
   3-Sulfino-L-alanine + 2-Oxoglutarate + H+ ⇌ 3-Sulfinopyruvate + L-Glutamate  (cytosol)
   Genes: k141_113_85 or k141_155_31 or k141_74_6

2. Alanyl aminopeptidase (cys-gly), EC 3.4.11.1, 3.4.11.2, 3.4.11.23, 3.4.13.-, 3.4.13.18
   Cys Gly + H2O → L-Cysteine + Glycine  (cytosol)
   Genes: k141_104_119 or k141_104_247 or k141_104_254 or k141_70_18 or k141_72_121 or k141_74_2 or (k141_114_27 and k141_72_121)

3. Cysteine Desulfhydrase, EC 4.4.1.1, 4.4.1.28, 4.4.1.8
   L-Cysteine + H2O → Hydrogen sulfide + Ammonium + Pyruvate  (cytosol)
   Genes: k141_14_7 or k141_27_16 or k141_47_94 or k141_75_51 or k141_7_250

4. Cysteine synthase, EC 2.5.1.47, 2.5.1.65
   O-Acetyl-L-serine + Hydrogen sulfide → Acetate + L-Cysteine + H+  (cytosol)
   Genes: k141_104_141 or k141_104_147

5. Cysteine desulfurase
   L-Cysteine ⇌ L-Alanine + Sulfur  (cytosol)
   Genes: k141_104_254

6. Cysteine transaminase, EC 2.6.1.1, 2.6.1.3
   2-Oxoglutarate + L-Cysteine → L-Glutamate + Mercaptopyruvate  (cytosol)
   Genes: k141_104_38 or k141_107_45 or k141_113_85 or k141_155_31 or k141_74_6

7. 3-mercaptopyruvate sulfurtransferase, EC 2.8.1.2
   Hydrogen cyanide + Mercaptopyruvate → H+ + Pyruvate + Thiocyanate  (cytosol)
   Genes: k141_104_244 or k141_147_142

8. Cysteine synthase, EC 2.5.1.47, 2.5.1.65
   O-Acetyl-L-serine + Hydrogen sulfide → Acetate + L-Cysteine + H+  (cytosol)
   Genes: k141_104_141

9. ASPA2
   3-Sulfino-L-alanine + 2-Oxoglutarate + H+ → 3-Sulfinopyruvate + L-Glutamate  (cytosol)
   Genes: k141_107_45

10. D-cysteine desulfhydrase, EC 4.4.1.15
   D-Cysteine + H2O → Hydrogen sulfide + Ammonium + Pyruvate  (cytosol)
   Genes: k141_27_16

11. Sulfate adenyltransferase, EC 2.7.7.4
   ATP + GTP + H2O + Sulfate → Adenosine 5'-phosphosulfate + GDP + Phosphate + Diphosphate  (cytosol)
   Genes: k141_30_94 and k141_30_95

12. Adenylyl-sulfate kinase, EC 2.7.1.25
   Adenosine 5'-phosphosulfate + ATP → ADP + H+ + 3'-Phosphoadenylyl sulfate  (cytosol)
   Genes: k141_30_93 or k141_30_94 or (k141_30_94 and k141_30_95)

13. Phosphoadenylyl-sulfate reductase (thioredoxin), EC 1.8.4.8
   3'-Phosphoadenylyl sulfate + Reduced thioredoxin → 2 H+ + Adenosine 3',5'-bisphosphate + Sulfite + Oxidized thioredoxin  (cytosol)
   Genes: k141_107_47 or k141_121_2 or k141_142_41 or k141_30_106 or k141_88_16 or (k141_142_41 and k141_30_106) or (k141_30_106 and k141_88_16)

14. 3',5'-bisphosphate nucleotidase, EC 3.1.3.7, 3.1.3.97
   H2O + Adenosine 3',5'-bisphosphate → AMP + Phosphate  (cytosol)
   Genes: k141_30_87 or k141_72_78

15. Sulfite reductase (NADPH2), EC 1.8.1.2
   5 H+ + 3 NADPH + Sulfite → 3 H2O + Hydrogen sulfide + 3 NADP+  (cytosol)
   Genes: k141_30_107 or k141_30_108 or (k141_30_107 and k141_30_108)

16. Phosphoadenylyl-sulfate reductase (glutaredoxin), EC 1.8.4.8
   Glutaredoxin (reduced) + 3'-Phosphoadenylyl sulfate → Glutaredoxin (oxidized) + 2 H+ + Adenosine 3',5'-bisphosphate + Sulfite  (cytosol)
   Genes: k141_30_106 or k141_47_61 or k141_64_61 or k141_74_83 or (k141_137_15 and k141_30_106) or (k141_30_106 and k141_47_61) or (k141_30_106 and k141_64_61) or (k141_30_106 and k141_74_83)

17. Serine O-acetyltransferase, EC 2.3.1.30
   Acetyl-CoA + L-Serine ⇌ O-Acetyl-L-serine + CoA  (cytosol)
   Genes: k141_64_64

18. Cysteine synthase  Thiosulfate, EC 2.5.1.47, 2.5.1.49, 4.2.99.8
   O-Acetyl-L-serine + Reduced thioredoxin + Thiosulfate → Acetate + L-Cysteine + H+ + Sulfite + Oxidized thioredoxin  (cytosol)
   Genes: k141_104_141 or k141_104_147

19. O-acetyl-L-serine sulfhydrylase, EC 2.5.1.47
   O-Acetyl-L-serine + Thiosulfate → Acetate + S-Sulfo-L-cysteine  (cytosol)
   Genes: k141_104_141 or k141_104_147 or k141_14_7

20. S-sulfo-L-cysteine sulfite lyase
   2 Reduced glutathione + S-Sulfo-L-cysteine → L-Cysteine + Oxidized glutathione + H+ + Sulfite  (cytosol)

Genes: k141_113_85, k141_155_31, k141_74_6, k141_30_93, k141_30_94, k141_30_95, k141_104_141, k141_104_147, k141_104_119, k141_104_247, k141_104_254, k141_70_18, k141_72_121, k141_74_2, k141_114_27, k141_107_45, k141_30_87, k141_72_78, k141_27_16, k141_14_7, k141_47_94, k141_75_51, k141_7_250, k141_104_38, k141_104_244, k141_147_142, k141_107_47, k141_121_2, k141_142_41, k141_30_106, k141_88_16, k141_47_61, k141_64_61, k141_74_83, k141_137_15, k141_64_64, k141_30_107, k141_30_108

Subsystem: Cysteine Metabolism